Pathway: Metabolic pathways - Lacinutrix venerupis (part 6 of 6)
KEGG pathway lvn01100
Organism: Lacinutrix venerupis (Prokaryotes > Bacteria > Bacteroidota > Lacinutrix)
Genes are placed on KEGG's reference pathway by orthology. The organism may not use every step.

## Further reactions
- Links Enzyme N6-(lipoyl)lysine + 4-Methyl-2-oxopentanoate and [Dihydrolipoyllysine-residue (2-methylpropanoyl)transferase] S-(3-methylbutanoyl)dihydrolipoyllysine. 4-Methyl-2-oxopentanoate + Enzyme N6-(lipoyl)lysine <=> [Dihydrolipoyllysine-residue (2-methylpropanoyl)transferase] S-(3-methylbutanoyl)dihydrolipoyllysine + CO2 (R01702, EC 1.2.4.4). Catalysed by 2-oxoisovalerate dehydrogenase E1 component: BWR22_03615, BWR22_08370.
- (Alginate)n <=> Oligouronide with 4-deoxy-alpha-L-erythro-hex-4-enopyranuronosyl group (R03706, EC 4.2.2.3). Catalysed by poly(beta-D-mannuronate) lyase: BWR22_11855.
- L-Alanine <=> Pyruvate. L-Alanine + NAD+ + H2O <=> Pyruvate + Ammonia + NADH + H+ (R00396, EC 1.4.1.1). Catalysed by alanine dehydrogenase: BWR22_08470.
- L-Alanine <=> D-Alanine (R00401, EC 5.1.1.1). Catalysed by alanine racemase: BWR22_01205.
- Indole <=> L-Tryptophan. L-Serine + Indole <=> L-Tryptophan + H2O (R00674, EC 4.2.1.20). Catalysed by tryptophan synthase alpha chain: BWR22_11940; tryptophan synthase beta chain: BWR22_11935.
- Pyridoxal phosphate <=> Pyridoxamine phosphate. Pyridoxamine phosphate + H2O + Oxygen <=> Pyridoxal phosphate + Ammonia + Hydrogen peroxide (R00277, EC 1.4.3.5). Catalysed by pyridoxamine 5'-phosphate oxidase: BWR22_06465.
- Thymidine <=> dTMP. ATP + Thymidine <=> ADP + dTMP (R01567, EC 2.7.1.21). Catalysed by thymidine kinase: BWR22_01210.
- dTTP <=> dTMP. dTTP + H2O <=> dTMP + Diphosphate (R11323, EC 3.6.1.-). Catalysed by nucleoside triphosphate pyrophosphatase: BWR22_09425.
- Thymidine <=> dTMP. dTMP + H2O <=> Thymidine + Orthophosphate (R01569, EC 3.1.3.5). Catalysed by 5'-nucleotidase: BWR22_10110; 5'/3'-nucleotidase: BWR22_13445.
- 3-Hydroxypimeloyl-CoA <=> 3-Oxopimeloyl-CoA. 3-Hydroxypimeloyl-CoA + NAD+ <=> 3-Oxopimeloyl-CoA + NADH + H+ (R05305, EC 1.1.1.35). Catalysed by 3-hydroxyacyl-CoA dehydrogenase: BWR22_05555.
- 3-Oxopimeloyl-CoA <=> Glutaryl-CoA. 3-Oxopimeloyl-CoA + CoA <=> Glutaryl-CoA + Acetyl-CoA (R05586, EC 2.3.1.16). Catalysed by acetyl-CoA acyltransferase: BWR22_05550.
- Biotin <=> Biotinyl-5'-AMP. ATP + Biotin <=> Diphosphate + Biotinyl-5'-AMP (R01074, EC 6.3.4.15). Catalysed by BirA family transcriptional regulator, biotin operon repressor / biotin---[acetyl-CoA-carboxylase] ligase: BWR22_06015.
- Biotinyl-5'-AMP <=> Holo-[carboxylase]. Biotinyl-5'-AMP + Apo-[carboxylase] <=> AMP + Holo-[carboxylase] (R05145, EC 6.3.4.15). Catalysed by BirA family transcriptional regulator, biotin operon repressor / biotin---[acetyl-CoA-carboxylase] ligase: BWR22_06015.
- HCO3- <=> CO2. HCO3- + H+ <=> CO2 + H2O (R10092, EC 4.2.1.1). Catalysed by carbonic anhydrase: BWR22_01595.
- ADP-glucose <=> alpha-Maltose 1-phosphate. ADP-glucose + D-Glucose 1-phosphate <=> ADP + alpha-Maltose 1-phosphate (R11530, EC 2.4.1.342). Catalysed by alpha-maltose-1-phosphate synthase: BWR22_10490.
- Starch <=> Dextrin. Starch <=> Dextrin + Maltose (R02112, EC 3.2.1.1). Catalysed by alpha-amylase: BWR22_13950, BWR22_13955.
- Maltodextrin <=> Maltose. Maltodextrin + H2O <=> Maltose (R11262, EC 3.2.1.1). Catalysed by alpha-amylase: BWR22_13950, BWR22_13955.
- Maltose <=> D-Glucose. Maltose + H2O <=> 2 D-Glucose (R00028, EC 3.2.1.20). Catalysed by alpha-glucosidase: BWR22_11885.
- Maltose <=> D-Glucose. Maltose + Orthophosphate <=> D-Glucose + beta-D-Glucose 1-phosphate (R01555, EC 2.4.1.8). Catalysed by maltose phosphorylase: BWR22_13970.
- 4a-Hydroxytetrahydrobiopterin <=> Dihydrobiopterin. 4a-Hydroxytetrahydrobiopterin <=> Dihydrobiopterin + H2O (R04734, EC 4.2.1.96). Catalysed by 4a-hydroxytetrahydrobiopterin dehydratase: BWR22_06635.
- Tetrahydrobiopterin <=> 7,8-Dihydrobiopterin. Tetrahydrobiopterin + NADP+ <=> 7,8-Dihydrobiopterin + NADPH + H+ (R11765, EC 1.5.1.3). Catalysed by dihydrofolate reductase: BWR22_13030.
- O-Acetyl-L-serine <=> S-Sulfo-L-cysteine. O-Acetyl-L-serine + Thiosulfate <=> S-Sulfo-L-cysteine + Acetate (R03132, EC 2.5.1.144). Catalysed by S-sulfo-L-cysteine synthase (O-acetyl-L-serine-dependent): BWR22_12510.
- Naringenin <=> Naringenin 7-O-beta-D-glucoside. Naringenin 7-O-beta-D-glucoside + H2O <=> Naringenin + beta-D-Glucose (R13081, EC 3.2.1.21). Catalysed by beta-glucosidase: BWR22_06455, BWR22_13895.
- (S)-4-Hydroxymandelonitrile <=> Dhurrin. Dhurrin + H2O <=> (S)-4-Hydroxymandelonitrile + beta-D-Glucose (R10035, EC 3.2.1.21). Catalysed by beta-glucosidase: BWR22_06455, BWR22_13895.
- Propanoate <=> Propanoyl-CoA. ATP + Propanoate + CoA <=> AMP + Diphosphate + Propanoyl-CoA (R00925, EC 6.2.1.1). Catalysed by acetyl-CoA synthetase: BWR22_07430.
- D-Tagatose 6-phosphate <=> D-Tagatose 1,6-bisphosphate. D-Tagatose 6-phosphate + ATP <=> D-Tagatose 1,6-bisphosphate + ADP (R03236, EC 2.7.1.11). Catalysed by 6-phosphofructokinase 1: BWR22_07825.
- D-Tagatose 6-phosphate <=> D-Tagatose 1,6-bisphosphate. CTP + D-Tagatose 6-phosphate <=> CDP + D-Tagatose 1,6-bisphosphate (R03237, EC 2.7.1.11). Catalysed by 6-phosphofructokinase 1: BWR22_07825.
- D-Tagatose 6-phosphate <=> D-Tagatose 1,6-bisphosphate. UTP + D-Tagatose 6-phosphate <=> UDP + D-Tagatose 1,6-bisphosphate (R03238, EC 2.7.1.11). Catalysed by 6-phosphofructokinase 1: BWR22_07825.
- D-Tagatose 6-phosphate <=> D-Tagatose 1,6-bisphosphate. ITP + D-Tagatose 6-phosphate <=> IDP + D-Tagatose 1,6-bisphosphate (R03239, EC 2.7.1.11). Catalysed by 6-phosphofructokinase 1: BWR22_07825.
- 4-Aminobutyraldehyde <=> 4-Aminobutanoate. 4-Aminobutyraldehyde + NADP+ + H2O <=> 4-Aminobutanoate + NADPH + H+ (R01986, EC 1.2.1.3). Catalysed by aldehyde dehydrogenase (NAD+): BWR22_08455.
- 4-Aminobutyraldehyde <=> 4-Aminobutanoate. 4-Aminobutyraldehyde + NAD+ + H2O <=> 4-Aminobutanoate + NADH + H+ (R02549, EC 1.2.1.3). Catalysed by aldehyde dehydrogenase (NAD+): BWR22_08455.
- Putrescine <=> N-Acetylputrescine. Acetyl-CoA + Putrescine <=> CoA + N-Acetylputrescine (R01154, EC 2.3.1.57). Catalysed by diamine N-acetyltransferase: BWR22_10210.
- 5-Hydroxy-N-formylkynurenine <=> 5-Hydroxykynurenine. 5-Hydroxy-N-formylkynurenine + H2O <=> 5-Hydroxykynurenine + Formate (R04911, EC 3.5.1.9). Catalysed by arylformamidase: BWR22_02950.
- L-Glutamate 5-semialdehyde <=> L-Glutamate. L-Glutamate 5-semialdehyde + NAD+ + H2O <=> L-Glutamate + NADH + H+ (R00245, EC 1.2.1.88). Catalysed by 1-pyrroline-5-carboxylate dehydrogenase: BWR22_12960.
- 3'-Phosphoadenylyl sulfate <=> Adenylyl sulfate. 3'-Phosphoadenylyl sulfate + H2O <=> Adenylyl sulfate + Orthophosphate (R00508, EC 3.1.3.7). Catalysed by bifunctional oligoribonuclease and PAP phosphatase NrnA: BWR22_10915.
- sn-Glycerol 3-phosphate <=> Glycerone phosphate. sn-Glycerol 3-phosphate + NAD+ <=> Glycerone phosphate + NADH + H+ (R00842, EC 1.1.1.94). Catalysed by glycerol-3-phosphate dehydrogenase (NAD(P)+): BWR22_01665.
- sn-Glycerol 3-phosphate <=> Glycerone phosphate. sn-Glycerol 3-phosphate + NADP+ <=> Glycerone phosphate + NADPH + H+ (R00844, EC 1.1.1.94). Catalysed by glycerol-3-phosphate dehydrogenase (NAD(P)+): BWR22_01665.
- sn-Glycerol 3-phosphate <=> Glycerol. ATP + Glycerol <=> ADP + sn-Glycerol 3-phosphate (R00847, EC 2.7.1.30). Catalysed by glycerol kinase: BWR22_13930.
- sn-Glycerol 3-phosphate <=> Glycerone phosphate. sn-Glycerol 3-phosphate + FAD <=> Glycerone phosphate + FADH2 (R00848, EC 1.1.5.3). Catalysed by glycerol-3-phosphate dehydrogenase: BWR22_13935.
- 1-Organyl-2-lyso-sn-glycero-3-phosphocholine <=> 1-Radyl-2-acyl-sn-glycero-3-phosphocholine. 1-Radyl-2-acyl-sn-glycero-3-phosphocholine + H2O <=> 1-Organyl-2-lyso-sn-glycero-3-phosphocholine + Carboxylate (R07387, EC 3.1.1.4). Catalysed by phospholipase A1/A2: BWR22_11170.
- 1,2-Diacyl-sn-glycerol <=> Phosphatidate. ATP + 1,2-Diacyl-sn-glycerol <=> ADP + Phosphatidate (R02240, EC 2.7.1.107). Catalysed by diacylglycerol kinase (ATP): BWR22_09185.
- N-Acetyl-D-glucosamine 6-phosphate <=> N-Acetylmuramic acid 6-phosphate. (R)-Lactate + N-Acetyl-D-glucosamine 6-phosphate <=> N-Acetylmuramic acid 6-phosphate + H2O (R08555, EC 4.2.1.126). Catalysed by N-acetylmuramic acid 6-phosphate etherase: BWR22_09645.
- 1-Aminocyclopropane-1-carboxylate <=> 2-Oxobutanoate. 1-Aminocyclopropane-1-carboxylate + H2O <=> 2-Oxobutanoate + Ammonia (R00997, EC 3.5.99.7). Catalysed by 1-aminocyclopropane-1-carboxylate deaminase: BWR22_04165.
- 4-Deoxy-L-threo-hex-4-enopyranuronate <=> 5-Dehydro-4-deoxy-D-glucuronate (R13196, EC 4.2.99.25). Catalysed by unsaturated pyranuronate lyase: BWR22_11820.
- Cardiolipin <=> Phosphatidylglycerol. 2 Phosphatidylglycerol <=> Cardiolipin + Glycerol (R07390, EC 2.7.8.-). Catalysed by cardiolipin synthase A/B: BWR22_05740.
- D-Glucose 6-phosphate <=> D-Fructose 6-phosphate (R00771, EC 5.3.1.9). Catalysed by glucose-6-phosphate isomerase: BWR22_01815.
- Glutathione <=> Cys-Gly. Glutathione + H2O <=> Cys-Gly + L-Glutamate (R00494, EC 3.4.19.13). Catalysed by gamma-glutamyltranspeptidase / glutathione hydrolase: BWR22_06790.
- Cys-Gly <=> Glycine + L-Cysteine. Cys-Gly + H2O <=> L-Cysteine + Glycine (R00899, EC 3.4.11.2, 3.4.13.-). Catalysed by aminopeptidase N: BWR22_06950; dipeptidase D: BWR22_10930.
- Glutathione <=> (5-L-Glutamyl)-L-amino acid. Glutathione + L-Amino acid <=> Cys-Gly + (5-L-Glutamyl)-L-amino acid (R01262, EC 2.3.2.2). Catalysed by gamma-glutamyltranspeptidase / glutathione hydrolase: BWR22_06790.
- R-S-Glutathione <=> R-S-Cysteinylglycine. R-S-Glutathione + H2O <=> R-S-Cysteinylglycine + L-Glutamate (R03916, EC 2.3.2.2). Catalysed by gamma-glutamyltranspeptidase / glutathione hydrolase: BWR22_06790.
- R-S-Cysteinylglycine <=> S-Substituted L-cysteine. R-S-Cysteinylglycine + H2O <=> S-Substituted L-cysteine + Glycine (R04951, EC 3.4.11.2, 3.4.13.-). Catalysed by aminopeptidase N: BWR22_06950; dipeptidase D: BWR22_10930.
- Glutathione disulfide <=> Glutathione. 2 Glutathione + NADP+ <=> Glutathione disulfide + NADPH + H+ (R00115, EC 1.8.1.7). Catalysed by glutathione reductase (NADPH): BWR22_01235.
- Nitroalkane <=> Nitrite. Ethylnitronate + Oxygen + Reduced FMN <=> Acetaldehyde + Nitrite + FMN + H2O (R00025, EC 1.13.12.16). Catalysed by nitronate monooxygenase: BWR22_08945.
- Peptide <=> L-Proline. Peptide + H2O <=> L-Proline + Peptide (R00135, EC 3.4.11.5). Catalysed by proline iminopeptidase: BWR22_01940.
- 4-Hydroxy-2-oxoglutarate <=> Glyoxylate. 4-Hydroxy-2-oxoglutarate <=> Pyruvate + Glyoxylate (R00470, EC 4.1.3.42). Catalysed by 2-dehydro-3-deoxyphosphogluconate aldolase / (4S)-4-hydroxy-2-oxoglutarate aldolase: BWR22_11760.
- L-Asparagine <=> L-Aspartate. L-Asparagine + H2O <=> L-Aspartate + Ammonia (R00485, EC 3.5.1.1). Catalysed by L-asparaginase: BWR22_02235; L-asparaginase / beta-aspartyl-peptidase: BWR22_01505.
- L-Asparagine <=> L-Aspartate. ATP + L-Aspartate + L-Glutamine + H2O <=> AMP + Diphosphate + L-Asparagine + L-Glutamate (R00578, EC 6.3.5.4). Catalysed by asparagine synthase (glutamine-hydrolysing): asnB (BWR22_04115).
- ITP <=> IMP. ITP + H2O <=> IMP + Diphosphate (R00720, EC 3.6.1.66). Catalysed by XTP/dITP diphosphohydrolase: BWR22_06255.
- ITP <=> IDP. ATP + IDP <=> ADP + ITP (R00722, EC 2.7.4.6). Catalysed by nucleoside-diphosphate kinase: BWR22_10910.
- Ethanol <=> Acetaldehyde. Ethanol + NADP+ <=> Acetaldehyde + NADPH + H+ (R00746, EC 1.1.1.2). Catalysed by alcohol dehydrogenase (NADP+): BWR22_08185.
- Mannitol <=> D-Fructose. Mannitol + NAD+ <=> D-Fructose + NADH + H+ (R00868, EC 1.1.1.67). Catalysed by mannitol 2-dehydrogenase: BWR22_12290.
- Dolichyl phosphate D-mannose <=> GDP-mannose + Dolichyl phosphate. GDP-mannose + Dolichyl phosphate <=> GDP + Dolichyl phosphate D-mannose (R01009, EC 2.4.1.83). Catalysed by dolichol-phosphate mannosyltransferase: BWR22_02675.
- O-Acetyl-L-homoserine <=> L-Homocysteine. O-Acetyl-L-homoserine + Hydrogen sulfide <=> L-Homocysteine + Acetate (R01287, EC 2.5.1.49). Catalysed by O-acetylhomoserine (thiol)-lyase: BWR22_12605.
- 2-Oxosuccinamate <=> Oxaloacetate. 2-Oxosuccinamate + H2O <=> Oxaloacetate + Ammonia (R00348, EC 3.5.1.3). Catalysed by omega-amidase: BWR22_00070.
- Acyl-[acyl-carrier protein] <=> trans-2,3-Dehydroacyl-[acyl-carrier protein]. Acyl-[acyl-carrier protein] + NADP+ <=> trans-2,3-Dehydroacyl-[acyl-carrier protein] + NADPH + H+ (R01404, EC 1.3.1.10). Catalysed by enoyl-[acyl-carrier protein] reductase I: BWR22_10065.
- Cob(I)alamin <=> Cobamide coenzyme. ATP + Cob(I)alamin <=> Triphosphate + Cobamide coenzyme (R01492, EC 2.5.1.17). Catalysed by cob(I)alamin adenosyltransferase: BWR22_10605.
- Deoxycytidine <=> dCMP. dCMP + H2O <=> Deoxycytidine + Orthophosphate (R01664, EC 3.1.3.5). Catalysed by 5'-nucleotidase: BWR22_10110; 5'/3'-nucleotidase: BWR22_13445.
- Deoxycytidine <=> dCMP. ATP + Deoxycytidine <=> ADP + dCMP (R01666, EC 2.7.1.74). Catalysed by deoxyadenosine/deoxycytidine kinase: BWR22_12655.
- Pyridoxal <=> Pyridoxamine. Pyridoxamine + H2O + Oxygen <=> Pyridoxal + Ammonia + Hydrogen peroxide (R01710, EC 1.4.3.5). Catalysed by pyridoxamine 5'-phosphate oxidase: BWR22_06465.
- Pyridoxal <=> Pyridoxine. Pyridoxine + Oxygen <=> Pyridoxal + Hydrogen peroxide (R01711, EC 1.4.3.5). Catalysed by pyridoxamine 5'-phosphate oxidase: BWR22_06465.
- (R)-S-Lactoylglutathione <=> (R)-Lactate. (R)-S-Lactoylglutathione + H2O <=> Glutathione + (R)-Lactate (R01736, EC 3.1.2.6). Catalysed by hydroxyacylglutathione hydrolase: BWR22_07325.
- O-Acetyl-L-homoserine <=> L-Homocysteine. O-Acetyl-L-homoserine + Thiosulfate + Thioredoxin + H+ <=> L-Homocysteine + Sulfite + Thioredoxin disulfide + Acetate (R02026). Catalysed by O-acetylhomoserine (thiol)-lyase: BWR22_12605.
- Imidazole-4-acetaldehyde <=> Imidazole-4-acetate. Imidazole-4-acetaldehyde + NAD+ + H2O <=> Imidazole-4-acetate + NADH + H+ (R04065, EC 1.2.1.3). Catalysed by aldehyde dehydrogenase (NAD+): BWR22_08455.
- Arachidonate <=> Phosphatidylcholine. Phosphatidylcholine + H2O <=> 1-Acyl-sn-glycero-3-phosphocholine + Arachidonate (R01317, EC 3.1.1.4). Catalysed by phospholipase A1/A2: BWR22_11170.
- Nicotinamide-beta-riboside <=> Nicotinamide. Nicotinamide-beta-riboside + Orthophosphate <=> Nicotinamide + alpha-D-Ribose 1-phosphate (R02294, EC 2.4.2.1). Catalysed by purine-nucleoside phosphorylase: BWR22_13735.
- Nicotinamide-beta-riboside <=> Nicotinamide D-ribonucleotide. Nicotinamide D-ribonucleotide + H2O <=> Nicotinamide-beta-riboside + Orthophosphate (R02323, EC 3.1.3.5). Catalysed by 5'-nucleotidase: BWR22_10110; 5'/3'-nucleotidase: BWR22_13445.
- Nicotinamide D-ribonucleotide <=> NAD+. ATP + Nicotinamide D-ribonucleotide <=> Diphosphate + NAD+ (R00137, EC 2.7.7.18). Catalysed by nicotinate-nucleotide adenylyltransferase: BWR22_02040.
- Deoxycytidine <=> Deoxyuridine. Deoxycytidine + H2O <=> Deoxyuridine + Ammonia (R02485, EC 3.5.4.5). Catalysed by cytidine deaminase: BWR22_12010.
- Deoxyuridine <=> dUMP. ATP + Deoxyuridine <=> ADP + dUMP (R02099, EC 2.7.1.21). Catalysed by thymidine kinase: BWR22_01210.
- Deoxyuridine <=> dUMP. dUMP + H2O <=> Deoxyuridine + Orthophosphate (R02102, EC 3.1.3.5). Catalysed by 5'-nucleotidase: BWR22_10110; 5'/3'-nucleotidase: BWR22_13445.
- Deoxyuridine <=> Uracil. Deoxyuridine + Orthophosphate <=> Uracil + 2-Deoxy-D-ribose 1-phosphate (R02484, EC 2.4.2.3, 2.4.2.1). Catalysed by uridine phosphorylase: BWR22_08390; purine-nucleoside phosphorylase: BWR22_13735.
- (R)-S-Lactoylglutathione <=> Methylglyoxal. (R)-S-Lactoylglutathione <=> Glutathione + Methylglyoxal (R02530, EC 4.4.1.5). Catalysed by lactoylglutathione lyase: BWR22_04245.
- beta-D-Fructose 6-phosphate <=> alpha-D-Glucose 6-phosphate. alpha-D-Glucose 6-phosphate <=> beta-D-Fructose 6-phosphate (R02740, EC 5.3.1.9). Catalysed by glucose-6-phosphate isomerase: BWR22_01815.
- 3-Oxoacyl-[acyl-carrier protein] <=> (3R)-3-Hydroxyacyl-[acyl-carrier protein]. (3R)-3-Hydroxyacyl-[acyl-carrier protein] + NADP+ <=> 3-Oxoacyl-[acyl-carrier protein] + NADPH + H+ (R02767, EC 1.1.1.100). Catalysed by 3-oxoacyl-[acyl-carrier protein] reductase: BWR22_07650, BWR22_08020, BWR22_11830, BWR22_11990, BWR22_13185.
- (3R)-3-Hydroxyacyl-[acyl-carrier protein] <=> trans-2,3-Dehydroacyl-[acyl-carrier protein]. (3R)-3-Hydroxyacyl-[acyl-carrier protein] <=> trans-2,3-Dehydroacyl-[acyl-carrier protein] + H2O (R10208, EC 4.2.1.59). Catalysed by UDP-3-O-[3-hydroxymyristoyl] N-acetylglucosamine deacetylase / 3-hydroxyacyl-[acyl-carrier-protein] dehydratase: BWR22_07990.
- UDP-N-acetylmuramoyl-L-alanine <=> UDP-N-acetylmuramoyl-L-alanyl-D-glutamate. ATP + UDP-N-acetylmuramoyl-L-alanine + D-Glutamate <=> ADP + Orthophosphate + UDP-N-acetylmuramoyl-L-alanyl-D-glutamate (R02783, EC 6.3.2.9). Catalysed by UDP-N-acetylmuramoylalanine--D-glutamate ligase: BWR22_13380.
- UDP-N-acetylmuramoyl-L-alanyl-gamma-D-glutamyl-L-lysine <=> UDPMurNAc(oyl-L-Ala-D-gamma-Glu-L-Lys-D-Ala-D-Ala). ATP + UDP-N-acetylmuramoyl-L-alanyl-gamma-D-glutamyl-L-lysine + D-Alanyl-D-alanine <=> ADP + Orthophosphate + UDPMurNAc(oyl-L-Ala-D-gamma-Glu-L-Lys-D-Ala-D-Ala) (R04573, EC 6.3.2.10). Catalysed by UDP-N-acetylmuramoyl-tripeptide--D-alanyl-D-alanine ligase: BWR22_12030.
- UDPMurNAc(oyl-L-Ala-D-gamma-Glu-L-Lys-D-Ala-D-Ala) <=> MurAc(oyl-L-Ala-D-gamma-Glu-L-Lys-D-Ala-D-Ala)-diphospho-undecaprenol. UDPMurNAc(oyl-L-Ala-D-gamma-Glu-L-Lys-D-Ala-D-Ala) + di-trans,poly-cis-Undecaprenyl phosphate <=> UMP + MurAc(oyl-L-Ala-D-gamma-Glu-L-Lys-D-Ala-D-Ala)-diphospho-undecaprenol (R05629, EC 2.7.8.13). Catalysed by phospho-N-acetylmuramoyl-pentapeptide-transferase: BWR22_13385.
- MurAc(oyl-L-Ala-D-gamma-Glu-L-Lys-D-Ala-D-Ala)-diphospho-undecaprenol <=> Undecaprenyl-diphospho-N-acetylmuramoyl-(N-acetylglucosamine)-L-alanyl-gamma-D-glutamyl-L-lysyl-D-alanyl-D-alanine. MurAc(oyl-L-Ala-D-gamma-Glu-L-Lys-D-Ala-D-Ala)-diphospho-undecaprenol + UDP-N-acetyl-alpha-D-glucosamine <=> Undecaprenyl-diphospho-N-acetylmuramoyl-(N-acetylglucosamine)-L-alanyl-gamma-D-glutamyl-L-lysyl-D-alanyl-D-alanine + UDP (R05662, EC 2.4.1.227). Catalysed by UDP-N-acetylglucosamine--N-acetylmuramyl-(pentapeptide) pyrophosphoryl-undecaprenol N-acetylglucosamine transferase: BWR22_13370.
- XTP <=> Xanthosine 5'-phosphate. XTP + H2O <=> Xanthosine 5'-phosphate + Diphosphate (R02720, EC 3.6.1.66). Catalysed by XTP/dITP diphosphohydrolase: BWR22_06255.
- Pantetheine <=> Pantetheine 4'-phosphate. ATP + Pantetheine <=> ADP + Pantetheine 4'-phosphate (R02971, EC 2.7.1.33). Catalysed by type III pantothenate kinase: BWR22_13530.
- UDP-N-acetylmuramoyl-L-alanine <=> UDP-N-acetylmuramate. ATP + UDP-N-acetylmuramate + L-Alanine <=> ADP + Orthophosphate + UDP-N-acetylmuramoyl-L-alanine (R03193, EC 6.3.2.8). Catalysed by UDP-N-acetylmuramate--alanine ligase: BWR22_13365.
- 4-Trimethylammoniobutanal <=> 4-Trimethylammoniobutanoate. 4-Trimethylammoniobutanal + NAD+ + H2O <=> 4-Trimethylammoniobutanoate + NADH + H+ (R03283, EC 1.2.1.3). Catalysed by aldehyde dehydrogenase (NAD+): BWR22_08455.
- Vitamin K1 epoxide <=> Phylloquinol. Gla protein + Vitamin K1 epoxide + H2O <=> Gla protein precursor + Phylloquinol + CO2 + Oxygen (R05144, EC 4.1.1.90). Catalysed by vitamin K-dependent gamma-carboxylase: BWR22_02390.
- 3'-AMP <=> Adenosine. 3'-AMP + H2O <=> Adenosine + Orthophosphate (R01562, EC 3.1.3.6). Catalysed by 5'/3'-nucleotidase: BWR22_13445.
- 3'-UMP <=> Uridine. 3'-UMP + H2O <=> Uridine + Orthophosphate (R01877, EC 3.1.3.6). Catalysed by 5'/3'-nucleotidase: BWR22_13445.
- Carbamate <=> Carbamoyl phosphate. ATP + Carbamate <=> ADP + Carbamoyl phosphate (R01395, EC 6.3.5.5). Catalysed by carbamoyl-phosphate synthase large subunit: BWR22_05755; carbamoyl-phosphate synthase small subunit: BWR22_04010.
- D-Allose 6-phosphate <=> D-Allulose 6-phosphate (R09030, EC 5.3.1.6). Catalysed by ribose 5-phosphate isomerase B: BWR22_01010.
- L-Selenocysteine <=> L-Alanine + Hydrogen selenide. L-Selenocysteine + Reduced acceptor <=> Hydrogen selenide + L-Alanine + Acceptor (R03599, EC 4.4.1.16). Catalysed by cysteine desulfurase / selenocysteine lyase: BWR22_00270.
- Linoleate <=> Phosphatidylcholine. Phosphatidylcholine + H2O <=> 1-Acyl-sn-glycero-3-phosphocholine + Linoleate (R07064, EC 3.1.1.4). Catalysed by phospholipase A1/A2: BWR22_11170.
- Glutaminyl-tRNA <=> L-Glutamine. ATP + L-Glutamine + tRNA(Gln) <=> AMP + Diphosphate + Glutaminyl-tRNA (R03652, EC 6.1.1.18). Catalysed by glutaminyl-tRNA synthetase: BWR22_00970.
- Phylloquinone <=> Phylloquinol. Phylloquinone + NADH + H+ <=> Phylloquinol + NAD+ (R03816, EC 1.6.5.2). Catalysed by NAD(P)H dehydrogenase (quinone): BWR22_12080.
- 3'-CMP <=> Cytidine. 3'-CMP + H2O <=> Cytidine + Orthophosphate (R02370, EC 3.1.3.6). Catalysed by 5'/3'-nucleotidase: BWR22_13445.
- 5-Hydroxyindoleacetaldehyde <=> 5-Hydroxyindoleacetate. 5-Hydroxyindoleacetaldehyde + NAD+ + H2O <=> 5-Hydroxyindoleacetate + H+ + NADH (R04903, EC 1.2.1.3). Catalysed by aldehyde dehydrogenase (NAD+): BWR22_08455.
- Se-Methyl-L-selenocysteine <=> Methaneselenol. Se-Methyl-L-selenocysteine + H2O <=> Pyruvate + Ammonia + Methaneselenol (R09366, EC 4.4.1.1). Catalysed by cystathionine gamma-lyase: BWR22_02000.
- L-Selenocystathionine <=> Selenohomocysteine. L-Selenocystathionine + H2O <=> Selenohomocysteine + Ammonia + Pyruvate (R04941, EC 4.4.1.13). Catalysed by cysteine-S-conjugate beta-lyase: BWR22_09380.
- Selenohomocysteine <=> L-Selenomethionine. Selenohomocysteine + 5-Methyltetrahydropteroyltri-L-glutamate <=> L-Selenomethionine + Tetrahydropteroyltri-L-glutamate (R09365, EC 2.1.1.13). Catalysed by 5-methyltetrahydrofolate--homocysteine methyltransferase: BWR22_12580, BWR22_12585.
- L-Selenomethionine <=> Methaneselenol. L-Selenomethionine + H2O <=> Methaneselenol + Ammonia + 2-Oxobutanoate (R04770, EC 4.4.1.1, 4.4.1.11). Catalysed by cystathionine gamma-lyase: BWR22_02000; methionine-gamma-lyase: BWR22_09045.
- L-Selenomethionine <=> Selenomethionyl-tRNA(Met). ATP + L-Selenomethionine + tRNA(Met) <=> AMP + Diphosphate + Selenomethionyl-tRNA(Met) (R04773, EC 6.1.1.10). Catalysed by methionyl-tRNA synthetase: BWR22_01690.
- Guanosine 3'-phosphate <=> Guanosine. Guanosine 3'-phosphate + H2O <=> Guanosine + Orthophosphate (R02148, EC 3.1.3.6). Catalysed by 5'/3'-nucleotidase: BWR22_13445.
- trans-3-Chloroacrylic acid <=> trans-3-Chloroallyl aldehyde. trans-3-Chloroallyl aldehyde + H2O <=> trans-3-Chloroacrylic acid + 2 H+ (R05237, EC 1.2.1.3). Catalysed by aldehyde dehydrogenase (NAD+): BWR22_08455.
- cis-3-Chloroacrylic acid <=> cis-3-Chloroallyl aldehyde. cis-3-Chloroallyl aldehyde + H2O <=> cis-3-Chloroacrylic acid + 2 H+ (R05238, EC 1.2.1.3). Catalysed by aldehyde dehydrogenase (NAD+): BWR22_08455.
- Chloroacetic acid <=> Chloroacetaldehyde. Chloroacetaldehyde + NAD+ + H2O <=> Chloroacetic acid + NADH + H+ (R05286, EC 1.2.1.3). Catalysed by aldehyde dehydrogenase (NAD+): BWR22_08455.
- Chloroacetic acid <=> Glycolate. Chloroacetic acid + H2O <=> Glycolate + Hydrochloric acid (R05287, EC 3.8.1.2). Catalysed by 2-haloacid dehalogenase: BWR22_12040.
- L-Allothreonine <=> Glycine. L-Allothreonine <=> Glycine + Acetaldehyde (R06171, EC 4.1.2.48). Catalysed by threonine aldolase: BWR22_08700.
- (6Z,9Z,12Z)-Octadecatrienoic acid <=> Linoleate. Linoleate + 2 Reduced ferredoxin + Oxygen + 2 H+ <=> (6Z,9Z,12Z)-Octadecatrienoic acid + 2 Oxidized ferredoxin + 2 H2O (R07063, EC 1.14.19.46). Catalysed by sn-1 linoleoyl-lipid 6-desaturase: BWR22_13235.
- 1-(1-Alkenyl)-sn-glycero-3-phosphoethanolamine <=> O-1-Alk-1-enyl-2-acyl-sn-glycero-3-phosphoethanolamine. O-1-Alk-1-enyl-2-acyl-sn-glycero-3-phosphoethanolamine + H2O <=> 1-(1-Alkenyl)-sn-glycero-3-phosphoethanolamine + Carboxylate (R07379, EC 3.1.1.4). Catalysed by phospholipase A1/A2: BWR22_11170.
- 2,3-Epoxymenaquinone <=> Menaquinol. 2,3-Epoxymenaquinone + Gla protein + H2O <=> Menaquinol + Gla protein precursor + CO2 + Oxygen (R09991, EC 4.1.1.90). Catalysed by vitamin K-dependent gamma-carboxylase: BWR22_02390.
- Linamarin <=> Acetone cyanohydrin. Linamarin + H2O <=> Acetone cyanohydrin + beta-D-Glucose (R10040, EC 3.2.1.21). Catalysed by beta-glucosidase: BWR22_06455, BWR22_13895.
- (S)-2-Aminobutanoate <=> 2-Oxobutanoate. (S)-2-Aminobutanoate + 2-Oxoglutarate <=> 2-Oxobutanoate + L-Glutamate (R10991, EC 2.6.1.42). Catalysed by branched-chain amino acid aminotransferase: BWR22_03610, BWR22_04865, BWR22_09575.
- gamma-L-Glutamyl-L-2-aminobutyrate <=> Ophthalmate. ATP + gamma-L-Glutamyl-L-2-aminobutyrate + Glycine <=> ADP + Orthophosphate + Ophthalmate (R10994, EC 6.3.2.3). Catalysed by glutathione synthase: BWR22_07930, BWR22_07960.
- H. pylori KDO2-lipid IVA <=> Stearoyl-KDO2-lipid IVA. Octadecanoyl-[acyl-carrier protein] + H. pylori KDO2-lipid IVA <=> Stearoyl-KDO2-lipid IVA + Acyl-carrier protein (R12193, EC 2.3.1.-). Catalysed by Kdo2-lipid IVA lauroyltransferase/acyltransferase: BWR22_09600.
- Daidzin <=> Daidzein. Daidzin + H2O <=> Daidzein + beta-D-Glucose (R13051, EC 3.2.1.21). Catalysed by beta-glucosidase: BWR22_06455, BWR22_13895.
- Acyl-[acyl-carrier protein] + Malonyl-[acyl-carrier protein] <=> 3-Oxoacyl-[acyl-carrier protein] + CO2 + Acyl-carrier protein (R02768, EC 2.3.1.179). Catalysed by 3-oxoacyl-[acyl-carrier-protein] synthase II: BWR22_00480.

## Other genes on the map
- BWR22_09310: cytochrome C oxidase subunit III [K00406]
- BWR22_09305: cytochrome C oxidase subunit IV [K00407]
- BWR22_07455: acyl-CoA desaturase [K00507; EC 1.14.19.1]
- BWR22_00645: ATP synthase F0 subunit A [K02108]
- BWR22_00635: ATP synthase F0 subunit B [K02109]
- BWR22_00640: ATP synthase F0 subunit C [K02110]
- BWR22_00625: F0F1 ATP synthase subunit alpha [K02111; EC 7.1.2.2, 7.2.2.1]
- BWR22_01725: F0F1 ATP synthase subunit beta [K02112; EC 7.1.2.2, 7.2.2.1]
- BWR22_00630: ATP synthase F1 subunit delta [K02113]
- BWR22_01720: hypothetical protein [K02114]
- BWR22_00620: ATP synthase F1 subunit gamma [K02115]
- BWR22_03055: cytochrome c oxidase subunit I [K02274; EC 7.1.1.9]
- BWR22_03050: cytochrome C oxidase subunit II [K02275; EC 7.1.1.9]
- BWR22_03120: cytochrome oxidase subunit III [K02276; EC 7.1.1.9]
- BWR22_03125: cytochrome oxidase subunit III [K02276; EC 7.1.1.9]
- BWR22_05010: glycosyltransferase [K02843; EC 2.4.99.24]
- BWR22_00800: hypothetical protein [K02847; EC 2.4.99.26]
- BWR22_13395: penicillin-binding protein [K03587; EC 3.4.16.4]
- BWR22_01175: monofunctional biosynthetic peptidoglycan transglycosylase [K03814; EC 2.4.99.28]
- BWR22_05415: FAD-dependent oxidoreductase [K03885; EC 1.6.5.9]
- BWR22_00315: penicillin-binding protein [K05366; EC 2.4.99.28, 3.4.16.4]
- BWR22_00415: penicillin-binding protein [K05366; EC 2.4.99.28, 3.4.16.4]
- BWR22_01485: penicillin-binding protein 1C [K05367; EC 2.4.99.28]
- BWR22_12825: penicillin-binding protein 2 [K05515; EC 3.4.16.4]
- BWR22_09300: cytochrome C oxidase Cbb3 [K15862; EC 7.1.1.9]

## Modules complete in this genome
- Lysine biosynthesis, DAP aminotransferase pathway, aspartate => lysine (M00527)
- Valine/isoleucine biosynthesis, pyruvate => valine / 2-oxobutanoate => isoleucine (M00019)
- Serine biosynthesis, glycerate-3P => serine (M00020)
- Tryptophan biosynthesis, chorismate => tryptophan (M00023)
- C10-C20 isoprenoid biosynthesis, bacteria (M00364)
- Histidine biosynthesis, PRPP => histidine (M00026)
- De novo purine biosynthesis, PRPP + glutamine => IMP (M00048)
- Adenine ribonucleotide biosynthesis, IMP => ADP,ATP (M00049)
- Guanine ribonucleotide biosynthesis, IMP => GDP,GTP (M00050)
- Pyrimidine ribonucleotide biosynthesis, UMP => UDP/UTP,CDP/CTP (M00052)
- Cytochrome c oxidase, cbb3-type (M00156)
- Deoxyribonucleotide biosynthesis, ADP/GDP/CDP/UDP => dATP/dGTP/dCTP/dUTP (M00053)
- beta-Oxidation, acyl-CoA synthesis (M00086)
- CMP-KDO biosynthesis, ribulose-5P => CMP-KDO (M00063)
- Cysteine biosynthesis, homocysteine + serine => cysteine (M00338)
- Tryptophan metabolism, tryptophan => kynurenine => 2-aminomuconate (M00038)
- Histidine degradation, histidine => N-formiminoglutamate => glutamate (M00045)
- Citrate cycle, first carbon oxidation, oxaloacetate => 2-oxoglutarate (M00010)
- Citrate cycle, second carbon oxidation, 2-oxoglutarate => oxaloacetate (M00011)
- Glycolysis, core module involving three-carbon compounds (M00002)
- Gluconeogenesis, oxaloacetate => fructose-6P (M00003)
- PRPP biosynthesis, ribose-5P => PRPP (M00005)
- Pentose phosphate pathway, non-oxidative phase, fructose-6P => ribose-5P (M00007)
- Citrate cycle (TCA cycle, Krebs cycle) (M00009)
- Proline biosynthesis, glutamate => proline (M00015)
- Threonine biosynthesis, aspartate => homoserine => threonine (M00018)
- Coenzyme A biosynthesis, pantothenate => CoA (M00120)
- Heme biosynthesis, plants and bacteria, glutamate => heme (M00121)
- Lycopene biosynthesis, geranylgeranyl-PP => lycopene (M00097)
- Cytochrome c oxidase, prokaryotes (M00155)
- Glycine cleavage system (M00621)
- Isoleucine biosynthesis, threonine => 2-oxobutanoate => isoleucine (M00570)
- F-type ATPase, prokaryotes and chloroplasts (M00157)
- Leucine biosynthesis, 2-oxoisovalerate => 2-oxoisocaproate (M00432)
- Fatty acid biosynthesis, initiation (M00082)
- Fatty acid biosynthesis, elongation (M00083)
- CAM (Crassulacean acid metabolism), dark (M00168)
- Pyruvate oxidation, pyruvate => acetyl-CoA (M00307)
- Phosphatidylethanolamine (PE) biosynthesis, PA => PS => PE (M00093)
- dTDP-L-Rha biosynthesis, Glc-1P => dTDP-L-Rha (M00793)
- Glycogen biosynthesis, glucose-1P => glycogen/starch (M00854)
- Lipoic acid biosynthesis, plants and bacteria, octanoyl-ACP => dihydrolipoyl-E2/H (M00881)
- Proline degradation, proline => glutamate (M00970)
- Proline metabolism (M00972)
- NAD biosynthesis, tryptophan => quinolinate => NAD (M00912)
- UDP-GalNAcA biosynthesis, UDP-GlcNAc => UDP-GalNAcA (M01036)
- UDP-GlcA/GalA biosynthesis, UDP-Glc => UDP-GlcA => UDP-GalA (M00999)
- UDP-ManNAcA biosynthesis, UDP-GlcNAc => UDP-ManNAcA (M01014)
- Zeaxanthin biosynthesis, lycopene => beta-carotene => zeaxanthin (M01045)
- GDP-Man biosynthesis, Fru-6P => GDP-Man (M01000)

## Related pathways
- Glycolysis / Gluconeogenesis; Citrate cycle (TCA cycle); Pentose phosphate pathway; Pentose and glucuronate interconversions; Fructose and mannose metabolism; Galactose metabolism; Ascorbate and aldarate metabolism; Fatty acid biosynthesis; Fatty acid degradation; Ubiquinone and other terpenoid-quinone biosynthesis; Oxidative phosphorylation; Arginine biosynthesis; Purine metabolism; Pyrimidine metabolism; Alanine, aspartate and glutamate metabolism; Glycine, serine and threonine metabolism; Monobactam biosynthesis; Cysteine and methionine metabolism; Valine, leucine and isoleucine degradation; Valine, leucine and isoleucine biosynthesis; Lysine biosynthesis; Lysine degradation; Arginine and proline metabolism; Carbapenem biosynthesis; Histidine metabolism; Tyrosine metabolism; Phenylalanine metabolism; Benzoate degradation; Tryptophan metabolism; Phenylalanine, tyrosine and tryptophan biosynthesis; Novobiocin biosynthesis; beta-Alanine metabolism; Taurine and hypotaurine metabolism; Selenocompound metabolism; Cyanoamino acid metabolism; D-Amino acid metabolism; Glutathione metabolism; Starch and sucrose metabolism; Amino sugar and nucleotide sugar metabolism; Streptomycin biosynthesis; Polyketide sugar unit biosynthesis; Acarbose and validamycin biosynthesis; Lipopolysaccharide biosynthesis; O-Antigen nucleotide sugar biosynthesis; Exopolysaccharide biosynthesis; Peptidoglycan biosynthesis; Teichoic acid biosynthesis; Glycerolipid metabolism; Glycerophospholipid metabolism; Ether lipid metabolism; Linoleic acid metabolism; alpha-Linolenic acid metabolism; Pyruvate metabolism; Chloroalkane and chloroalkene degradation; Glyoxylate and dicarboxylate metabolism; Nitrotoluene degradation; Propanoate metabolism; Styrene degradation; Butanoate metabolism; C5-Branched dibasic acid metabolism; One carbon pool by folate; Methane metabolism; Carbon fixation by Calvin cycle; Other carbon fixation pathways; Thiamine metabolism; Riboflavin metabolism; Vitamin B6 metabolism; Nicotinate and nicotinamide metabolism; Pantothenate and CoA biosynthesis; Biotin metabolism; Lipoic acid metabolism; Folate biosynthesis; Porphyrin metabolism; Terpenoid backbone biosynthesis; Carotenoid biosynthesis; Pinene, camphor and geraniol degradation; Nitrogen metabolism; Sulfur metabolism; Degradation of flavonoids; Biosynthesis of various plant secondary metabolites; Biosynthesis of unsaturated fatty acids
